D-galacturonate degradation I in an organism or community that the file does not name
Subsystem of output_orthofinder_from_HS (PaulineGHG/aucomana), a genome-scale metabolic model of an organism or community that the file does not name. It holds 5 reactions and 6 genes.

1. tagaturonate reductase (ALTRO-OXIDOREDUCT-RXN)
   NAD+ + D-altronate ⇌ H+ + NADH + D-tagaturonate  (cytosol)
   Genes: ECIAI1_1533

2. glucuronate isomerase (GALACTUROISOM-RXN)
   aldehydo-D-galacturonate ⇌ D-tagaturonate  (cytosol)
   Genes: ECIAI1_3238

3. altronate dehydratase (ALTRODEHYDRAT-RXN)
   D-altronate → H2O + 2-dehydro-3-deoxy-D-gluconate  (cytosol)
   Genes: ECIAI1_3237

4. 2-dehydro-3-deoxygluconokinase (DEOXYGLUCONOKIN-RXN)
   2-dehydro-3-deoxy-D-gluconate + ATP → H+ + 2-dehydro-3-deoxy-D-gluconate 6-phosphate + ADP  (cytosol)
   Genes: ECIAI1_3677

5. 2-dehydro-3-deoxyphosphogluconate aldolase/4-hydroxy-2-oxoglutarate aldolase (KDPGALDOL-RXN)
   2-dehydro-3-deoxy-D-gluconate 6-phosphate → pyruvate + D-glyceraldehyde 3-phosphate  (cytosol)
   Genes: (ECIAI1_3871) or (ECIAI1_1923)